One subsystem of Path2Models BMID000000141263, a genome-scale metabolic model of Yersinia pestis (strain D182038): 22 reactions and 27 genes.
The model assigns no subsystems; reactions are grouped by the KEGG pathway of their KEGG reaction, so a group may be only a fragment of its pathway. Arrows are two-way because the pipeline did not curate directions.

- H2O + cis-aconitate(3-) <-> isocitrate(3-) in the intracellular. isocitrate hydro-lyase (cis-aconitate-forming) (EC 4.2.1.3), encoded by YPD8_1341 or YPD8_2999.
- isocitrate(3-) <-> succinate(2-) + glyoxylate in the intracellular. isocitrate glyoxylate-lyase (succinate-forming) (EC 4.1.3.1), encoded by YPD8_3278.
- H2O + acetyl-CoA(4-) + glyoxylate <-> H(+) + CoA + (S)-malate in the intracellular. acetyl-CoA:glyoxylate C-acetyltransferase (thioester-hydrolysing, carboxymethyl-forming) (EC 2.3.3.9, 4.1.3.2), encoded by YPD8_3279.
- H(+) + NADH(2-) + oxaloacetate <-> NAD(+) + (S)-malate in the intracellular. (S)-malate:NAD+ oxidoreductase (EC 1.1.1.299, 1.1.1.37, 1.1.1.38), encoded by YPD8_3090.
- H(+) + NADH(2-) + 3-hydroxypyruvate <-> D-glycerate + NAD(+) in the intracellular. D-Glycerate:NAD+ 2-oxidoreductase (EC 1.1.1.26, 1.1.1.29, 1.1.1.79, 1.1.1.81), encoded by YPD8_2170.
- H(+) + 3-phospho-D-glycerate + ADP <-> D-glycerate + ATP in the intracellular. ATP:(R)-glycerate 3-phosphotransferase (EC 2.7.1.31), encoded by YPD8_3505.
- H(+) + 3-hydroxypyruvate + NADPH <-> D-glycerate + NADP(+) in the intracellular. D-Glycerate:NADP+ 2-oxidoreductase (EC 1.1.1.79, 1.1.1.81, 1.1.1.92), encoded by YPD8_2170.
- formate + NAD(+) <-> NADH(2-) + CO(2) in the intracellular. Formate:NAD+ oxidoreductase (EC 1.2.1.2), encoded by YPD8_0300 or YPD8_3576 or YPD8_3577 or YPD8_3578 or YPD8_3579.
- glycine + (6S)-5,6,7,8-tetrahydrofolate + NAD(+) <-> NADH(2-) + CO(2) + NH4(+) + (6R)-5,10-methylenetetrahydrofolate in the intracellular. glycine synthase (EC 1.4.4.2, 1.8.1.4, 2.1.2.10), encoded by YPD8_0770 or YPD8_0769.
- (6R)-5,10-methylenetetrahydrofolate + H2O + glycine <-> L-serine + (6S)-5,6,7,8-tetrahydrofolate in the intracellular. 5,10-Methylenetetrahydrofolate:glycine hydroxymethyltransferase (EC 2.1.2.1), encoded by YPD8_2404 or YPD8_0769.
- L-serine + glyoxylate <-> glycine + 3-hydroxypyruvate in the intracellular. L-Serine:glyoxylate aminotransferase (EC 2.6.1.45), encoded by YPD8_2404.
- 3-hydroxypyruvate <-> 2-hydroxy-3-oxopropanoate in the intracellular. hydroxypyruvate aldose-ketose-isomerase (EC 5.3.1.22), encoded by YPD8_1048.
- H2O + 10-formyltetrahydrofolate(2-) <-> H(+) + formate + (6S)-5,6,7,8-tetrahydrofolate in the intracellular. 10-Formyltetrahydrofolate amidohydrolase (EC 3.5.1.10), encoded by YPD8_1640.
- H(+) + NADH(2-) + 2-hydroxy-3-oxosuccinate(2-) <-> (2R,3S)-tartrate + NAD(+) in the intracellular. meso-tartrate:NAD+ oxidoreductase (EC 1.1.1.93, 1.3.1.7), encoded by YPD8_2206.
- H(+) + NADH(2-) + 2-hydroxy-3-oxosuccinate(2-) <-> NAD(+) + L-tartrate in the intracellular. R06180 (EC 1.1.1.93), encoded by YPD8_2206.
- H(+) + L-glutamine zwitterion + ADP + phosphate <-> NH4(+) + ATP + L-glutamate in the intracellular. L-Glutamate:ammonia ligase (ADP-forming) (EC 6.3.1.2), encoded by YPD8_0025 or YPD8_0731 or YPD8_1842.
- pyruvate + glyoxylate <-> 4-hydroxy-2-oxoglutarate(2-) in the intracellular. 4-hydroxy-2-oxoglutarate glyoxylate-lyase (pyruvate-forming) (EC 4.1.1.3, 4.1.2.14, 4.1.3.16), encoded by YPD8_1723.
- H2O + cis-aconitate(3-) <-> citrate in the intracellular. citrate hydro-lyase (cis-aconitate-forming) (EC 4.2.1.3, 4.2.1.4), encoded by YPD8_1341 or YPD8_2999.
- H2O + acetyl-CoA(4-) + oxaloacetate <-> H(+) + CoA + citrate in the intracellular. acetyl-CoA:oxaloacetate C-acetyltransferase (thioester-hydrolysing) (EC 2.3.3.1, 2.3.3.3, 4.1.3.7), encoded by YPD8_1166 or YPD8_1853.
- H2O + 2-phosphonatoglycolate(3-) <-> glycolate + phosphate in the intracellular. 2-Phosphoglycolate phosphohydrolase (EC 3.1.3.18), encoded by YPD8_0143.
- 2 H(+) + 3-phospho-D-glycerate + 2-phosphonatoglycolate(3-) <-> D-ribulose 1,5-bisphosphate(4-) + dioxygen in the intracellular. D-Ribulose 1,5-bisphosphate oxygenase (EC 4.1.1.-, 4.1.1.39), encoded by YPD8_3336.
- 2 H2O + dioxygen <-> 2 hydrogen peroxide in the intracellular. hydrogen-peroxide:hydrogen-peroxide oxidoreductase (EC 1.11.1.21, 1.11.1.6), encoded by YPD8_1074.

Genes: YPD8_1341, YPD8_2999, YPD8_1166, YPD8_1853, YPD8_3090, YPD8_0025, YPD8_0731, YPD8_1842, YPD8_3505, YPD8_2404, YPD8_0769, YPD8_2170, YPD8_3279, YPD8_1048, YPD8_1723, YPD8_3278, YPD8_1640, YPD8_0300, YPD8_3576, YPD8_3577, YPD8_3578, YPD8_3579, YPD8_2206, YPD8_0143, YPD8_0770, YPD8_1074, YPD8_3336

Subsystem: Glyoxylate and dicarboxylate metabolism